One subsystem of . (ModelSEED/MicrobiomeNotebooks), a genome-scale metabolic model of Parabacteroides johnsonii DSM 18315: 10 reactions and 5 genes.
The model file names no subsystems; reactions are grouped by the subsystem or pathway that their identifiers have in BiGG, VMH, KEGG or MetaCyc, so a group may be only a fragment of its pathway.

1. sn-Glycero-3-phosphocholine glycerophosphohydrolase, EC 3.1.4.2, 3.1.4.46
   H2O + Glycerophosphocholine -> H+ + Glycerol-3-phosphate + Choline  (cytosol)
   Genes: HENFFC_02735 or HENFFC_10810 or HENFFC_14990

2. sn-Glycerol-3-phosphate:NADP+ 2-oxidoreductase, EC 1.1.1.94
   NADP + Glycerol-3-phosphate <-> NADPH + H+ + Glycerone-phosphate  (cytosol)
   Genes: HENFFC_09260

3. sn-Glycerol-3-phosphate:NAD+ 2-oxidoreductase, EC 1.1.1.8, 1.1.1.94
   NAD + Glycerol-3-phosphate <-> NADH + H+ + Glycerone-phosphate  (cytosol)
   Genes: HENFFC_09260

4. CTP:sn-glycerol-3-phosphate cytidylyltransferase, EC 2.7.7.39
   CTP + Glycerol-3-phosphate -> PPi + CDPglycerol  (cytosol)
   Genes: HENFFC_02395

5. Geranylgeranyl diphosphate:sn-glyceryl phosphate geranylgeranyltransferase, EC 2.5.1.41
   Glycerol-3-phosphate + Geranylgeranyl diphosphate -> sn-3-O-(Geranylgeranyl)glycerol 1-phosphate + PPi  (cytosol)

6. Geranylgeranyl diphosphate:sn-3-O-(geranylgeranyl)glycerol 1-phosphate geranylgeranyltransferase, EC 2.5.1.42
   Geranylgeranyl diphosphate + sn-3-O-(Geranylgeranyl)glycerol 1-phosphate -> 2,3-Bis-O-(geranylgeranyl)glycerol 1-phosphate + PPi + H+  (cytosol)

7. CTP:2,3-bis-O-(geranylgeranyl)-sn-glycerol-1-phosphatecytidylyltransferase, EC 2.7.7.67
   CTP + 2,3-Bis-O-(geranylgeranyl)glycerol 1-phosphate -> PPi + CDP-2,3-bis-O-(geranylgeranyl)-sn-glycerol  (cytosol)

8. CDP-2,3-bis-O-(geranylgeranyl)-sn-glycerol:L-serine 2,3-bis-O-(geranylgeranyl)-sn-glycerol phosphotransferase, EC 2.7.8.38
   CDP-2,3-bis-O-(geranylgeranyl)-sn-glycerol + L-Serine -> CMP + H+ + (2S,8S,12E,16E,20E)-2-azaniumyl-13,17,21,25-tetramethyl-5-oxido-8-{[(2E,6E,10E)-3,7,11,15-tetramethylhexadeca-2,6,10,14-tetraen-1-yl]oxy}-4,6,10-trioxa-5-phosphahexacosa-12,16,20,24-tetraen-1-oate 5-oxide  (cytosol)

9. 2,3-bis-(O-phytany)l-sn-glycerol 1-phosphate:NAD+ oxidoreductase, EC 1.3.1.101
   8 NADH + 8 H+ + 2,3-Bis-O-(geranylgeranyl)glycerol 1-phosphate -> 8 NAD + (2S)-2,3-bis{[(3R,7R,11R)-3,7,11,15-tetramethylhexadecyl]oxy}propyl phosphate  (cytosol)

10. sn-Glycero-3-phosphoethanolamine glycerophosphohydrolase, EC 3.1.4.2, 3.1.4.46
   H2O + Glycerophosphoethanolamine -> H+ + Glycerol-3-phosphate + Aminoethanol  (cytosol)
   Genes: HENFFC_02735 or HENFFC_10810 or HENFFC_14990

Subsystem: Glycerophospholipid metabolism